47839.7 (emmamglass/ProbioticsAndWomensHealth): Riboflavin metabolism
Organism: Mycobacterium triplex
11 reactions and 12 genes.
The model file names no subsystems; reactions are grouped by the subsystem or pathway that their identifiers have in BiGG, VMH, KEGG or MetaCyc, so a group may be only a fragment of its pathway.
The model names genes by KEGG entries, such as tfa:BW733_06310. These are probably homologs, not this organism's own genes.

1. 5-amino-6-(5-phosphoribitylamino)uracil phosphatase (rxn31834_c), EC 3.1.3.-, 3.1.3.104
   5-Amino-6--5-phosphoribitylaminouracil + H2O => 4--1-D-Ribitylamino-5-aminouracil + Phosphate  (cytosol)
   Genes: tfa:BW733_06310 or erm:EYR00_04730

2. 5-amino-6-(D-ribitylamino)uracil butanedionetransferase (rxn32021_c), EC 2.5.1.78
   3-4-dihydroxy-2-butanone4-phosphate + 4--1-D-Ribitylamino-5-aminouracil => 2 H2O + Phosphate + H+ + 6-7-Dimethyl-8--1-D-ribityllumazine  (cytosol)
   Genes: mshg:MSG_02094

3. 6,7-Dimethyl-8-(1-D-ribityl)lumazine:6,7-dimethyl-8-(1-D-ribityl) (rxn32591_c), EC 2.5.1.9
   2 6-7-Dimethyl-8--1-D-ribityllumazine + H+ => Riboflavin + 4--1-D-Ribitylamino-5-aminouracil  (cytosol)
   Genes: mfj:MFLOJ_11740

4. ATP:riboflavin 5'-phosphotransferase (rxn32424_c), EC 2.7.1.26
   ATP + Riboflavin <=> ADP + FMN  (cytosol)
   Genes: sbr:SY1_23010 or mmal:CKJ54_16480

5. ATP:FMN adenylyltransferase (rxn33129_c), EC 2.7.7.2
   ATP + FMN => PPi + FAD  (cytosol)
   Genes: mig:Metig_0700 or sbr:SY1_23010 or mmal:CKJ54_16480

6. Fmn Hydrolase (rxn38689_c), EC 3.1.3.-, 3.1.3.102, 3.1.3.2
   H2O + FMN => Phosphate + H+ + Riboflavin  (cytosol)
   Genes: erm:EYR00_04730

7. 5-Amino-6-(5-Phosphoribitylamino)Uracil:Nadp+ 1'-Oxidoreductase (rxn33143_c), EC 1.1.1.193
   NADP + 5-Amino-6--5-phosphoribitylaminouracil <=> NADPH + H+ + 5-Amino-6--5-phosphoribosylaminouracil  (cytosol)
   Genes: mfj:MFLOJ_11770 or sco:SCO6058

8. 3,4-Dihydroxy-2-butanone 4-phosphate synthase (rxn32814_c), EC 4.1.99.12
   D-Ribulose5-phosphate => Formate + H+ + 3-4-dihydroxy-2-butanone4-phosphate  (cytosol)
   Genes: mfj:MFLOJ_45440 or mfj:MFLOJ_04830 or mfj:MFLOJ_11710

9. GTP 7,8-8,9-dihydrolase (diphosphate-forming) (rxn32287_c), EC 3.5.4.25
   3 H2O + GTP => PPi + Formate + 3 H+ + 2,5-Diamino-6-(5'-phosphoribosylamino)-4-pyrimidineone  (cytosol)
   Genes: mfj:MFLOJ_45440 or mfj:MFLOJ_04830 or mfj:MFLOJ_11710

10. 2,5-Diamino-6-hydroxy-4-(5-phosphoribosylamino)-pyrimidine 2-aminohydrolase (rxn32932_c), EC 3.5.4.26
   2,5-Diamino-6-(5'-phosphoribosylamino)-4-pyrimidineone + H2O + H+ => 5-Amino-6--5-phosphoribosylaminouracil + NH3  (cytosol)
   Genes: mfj:MFLOJ_11770

11. Hydroquinone:oxygen oxidoreductase (rxn01699_c), EC 1.14.18.1
   O2 + 2 Quinol => 2 Chinone + 2 H2O  (cytosol)